Amino Acid Metabolism in an organism or community that the file does not name
Subsystem of SRR9274874.asm1 (Gibbons-Lab/2021_microbiome_course_data), a genome-scale metabolic model of an organism or community that the file does not name. It holds 52 reactions and 22 genes.
The model file names no subsystems; reactions are grouped by the subsystem or pathway that their identifiers have in BiGG, VMH, KEGG or MetaCyc, so a group may be only a fragment of its pathway.

1. 2-Acetolactate methylmutase (2ACLMM)
   (S)-2-Acetolactate → 2-Oxo-3-hydroxyisovalerate  (cytosol)
   Genes: k141_220_55

2. (R)-2,3-Dihydroxy-3-methylbutanoate:NADP+ oxidoreductase (KARA4)
   (R)-2,3-Dihydroxy-3-methylbutanoate + NADP+ ⇌ 2-Oxo-3-hydroxyisovalerate + H+ + NADPH  (cytosol)
   Genes: k141_220_55

3. 2 methylbutanal dehydrogenase acid forming (2MBALDH)
   2 methylbutyraldehyde + H2O + NAD+ ⇌ 2 methyl butanoic acid + 2 H+ + NADH  (cytosol)

4. 2 methylbutanoic acid transport H symport (2MBAt6)
   2 methyl butanoic acid [cytosol] + H+ [cytosol] ⇌ 2 methyl butanoic acid [extracellular space] + H+ [extracellular space]

5. Acetolactate synthase (ACLS_b), EC 2.2.1.6
   (S)-2-Acetolactate + Thiamine diphosphate ⇌ Hydroxy ethyl Thiamin diphosphate + Pyruvate  (cytosol)
   Genes: k141_220_58

6. O3-Acetyl-L-serine acetate-lyase (adding hydrogen sulfide) (ACSERHS)
   O-Acetyl-L-serine + Reduced thioredoxin + Thiosulfate → Acetate + L-Cysteine + Sulfite + Oxidized thioredoxin + H+  (cytosol)
   Genes: k141_485_6

7. Aspartate transaminase (ASPTA4)
   2-Oxoglutarate + L-Cysteine → L-Glutamate + Mercaptopyruvate  (cytosol)
   Genes: k141_203_25

8. Aminopeptidase (AMPEP5)
   Ala L glu L + H2O ⇌ L-Alanine + L-Glutamate  (cytosol)
   Genes: k141_208_2

9. L-alanine dehydrogenase (ALAD_L), EC 1.4.1.1
   L-Alanine + H2O + NAD+ → H+ + NADH + Ammonium + Pyruvate  (cytosol)
   Genes: k141_347_42

10. Aminopeptidase (AMPEP12)
   Ala-Gln + H2O ⇌ L-Alanine + L-Glutamine  (cytosol)
   Genes: k141_208_2

11. Aminopeptidase (AMPEP13)
   Ala L asp L + H2O ⇌ L-Alanine + L-Aspartate  (cytosol)
   Genes: k141_208_2

12. Aminopeptidase (AMPEP14)
   H2O + H+ + Met L ala L C8H16N2O3S ⇌ L-Alanine + L-Methionine  (cytosol)
   Genes: k141_208_2

13. Aminopeptidase (AMPEP2)
   Ala-L-Thr-L + H2O ⇌ L-Alanine + L-Threonine  (cytosol)
   Genes: k141_208_2

14. Aminopeptidase (AMPEP4)
   L-alanylglycine + H2O ⇌ L-Alanine + Glycine  (cytosol)
   Genes: k141_208_2

15. Aminopeptidase (AMPEP6)
   Ala-Leu + H2O ⇌ L-Alanine + L-Leucine  (cytosol)
   Genes: k141_208_2

16. Aminopeptidase (AMPEP7)
   Ala-His + H2O ⇌ L-Alanine + L-Histidine  (cytosol)
   Genes: k141_208_2

17. Gly-Leu aminopeptidase (GLYLEUAP)
   Gly-Leu + H2O ⇌ Glycine + L-Leucine + H+  (cytosol)
   Genes: k141_208_2

18. Aminopeptidase (AMPEP1)
   Gly asn L + H2O ⇌ L-Asparagine + Glycine  (cytosol)
   Genes: k141_208_2

19. Aminopeptidase (AMPEP10)
   Gly asp L + H2O ⇌ L-Aspartate + Glycine  (cytosol)
   Genes: k141_208_2

20. Argininosuccinate synthase, reversible (ARGSS2)
   L-Aspartate + ATP + L-Citrulline → AMP + N(omega)-(L-Arginino)succinate + Diphosphate + H+  (cytosol)
   Genes: k141_372_20

21. L-Aspartate 2-oxoglutarate aminotransferase (LASP2OA)
   L-Arogenate + Oxaloacetate ⇌ L-Aspartate + Prephenate + H+  (cytosol)
   Genes: k141_239_23

22. Aminopeptidase (AMPEP3)
   Gly-Gln + H2O ⇌ L-Glutamine + Glycine  (cytosol)
   Genes: k141_208_2

23. Carbamoyl-phosphate synthase (glutamine-hydrolysing) (CBPS_1)
   2 ATP + L-Glutamine + H2O + Bicarbonate → 2 ADP + Carbamoyl phosphate + L-Glutamate + 2 H+ + Phosphate  (cytosol)
   Genes: k141_239_12 and k141_239_13

24. Aminopeptidase (AMPEP8)
   Gly glu L + H2O ⇌ L-Glutamate + Glycine  (cytosol)
   Genes: k141_208_2

25. Aminopeptidase (AMPEP9)
   Gly-Met + H2O ⇌ Glycine + L-Methionine  (cytosol)
   Genes: k141_208_2

26. Gly-Cys aminopeptidase (GLYCYSAP)
   Gly-Cys + H2O ⇌ L-Cysteine + Glycine + H+  (cytosol)
   Genes: k141_208_2

27. Gly-Phe aminopeptidase (GLYPHEAP)
   Gly-Phe + H2O ⇌ Glycine + L-Phenylalanine + H+  (cytosol)
   Genes: k141_208_2

28. Gly-Try aminopeptidase (GLYTYRAP)
   Gly-Tyr + H2O ⇌ Glycine + L-Tyrosine + H+  (cytosol)
   Genes: k141_208_2

29. Aminopeptidase (AMPEP11)
   Gly pro L C7H12N2O3 + H2O → Glycine + H+ + L-Proline  (cytosol)
   Genes: k141_208_2

30. Aminopeptidase (AMPEP16)
   H2O + Lysine-glutamine-glycine tripeptide → L-Glutamate + Glycine + L-Lysine  (cytosol)
   Genes: k141_208_2

31. Aminopeptidase (AMPEP17)
   Glycine-glycine-glutamine tripeptide + H2O → L-Glutamine + 2 Glycine  (cytosol)
   Genes: k141_208_2

32. Aminopeptidase (AMPEP18)
   H2O + Serine-glutamine-glycine tripeptide → L-Glutamate + Glycine + L-Serine  (cytosol)
   Genes: k141_208_2

33. Aspartate-semialdehyde dehydrogenase (ASAD_1)
   4-Phospho-L-aspartate + NADPH + H+ ⇌ L-Aspartate 4-semialdehyde + NADP+ + Phosphate  (cytosol)
   Genes: k141_580_76

34. Carboxyspermidine dehydrogenase (CSPMDDH), EC 1.5.1.43
   L-Aspartate 4-semialdehyde + H+ + NADPH + Putrescine → Carboxyspermidine + H2O + NADP+  (cytosol)
   Genes: k141_416_7

35. Carboxynorspermidine decarboxylase (CSPMDDC), EC 4.1.1.96
   Carboxyspermidine + H+ → CO2 + Spermidine  (cytosol)
   Genes: k141_414_53

36. 3-deoxy-D-arabino-heptulosonate 7-phosphate synthetase (DDPA_1)
   D-Erythrose 4-phosphate + H2O + Phosphoenolpyruvate → 2-Dehydro-3-deoxy-D-arabino-heptonate 7-phosphate + Phosphate  (cytosol)
   Genes: k141_199_46

37. Homocitrate synthase (HCITS)
   Acetyl-CoA + 2-Oxoglutarate + H2O + 2 H+ → CoA + 2 Hydroxybutane 1 2 4 tricarboxylate C7H7O7  (cytosol)
   Genes: k141_197_60 or k141_197_63

38. 3-isopropylmalate dehydrogenase (IPMD_1)
   3-Carboxy-2-hydroxy-4-methylpentanoate + NAD+ → (2S)-2-isopropyl-3-oxosuccinate + H+ + NADH  (cytosol)
   Genes: k141_197_59

39. (2S)-2-isopropyl-3-oxosuccinate decarboxylation (spontaneous) (IPMD2)
   (2S)-2-isopropyl-3-oxosuccinate + H+ → 4-Methyl-2-oxopentanoate + CO2  (cytosol)

40. LL-diaminopimelate aminotransferase (LDAPAT), EC 2.6.1.83
   LL-2,6-Diaminoheptanedioate + 2-Oxoglutarate → L-Glutamate + H2O + H+ + 2,3,4,5-Tetrahydrodipicolinate  (cytosol)
   Genes: k141_239_23

41. L-Histidinol NAD oxidoreductase (LHISO)
   L-Histidinol + NAD+ → H+ + L-Histidinal + NADH  (cytosol)
   Genes: k141_28_27

42. L-Histidinal NAD oxidoreductase (LHIST)
   H2O + L-Histidinal + NAD+ → 2 H+ + L-Histidine + NADH  (cytosol)
   Genes: k141_28_27

43. Phosphoribosyl-ATP pyrophosphatase (PRATPP_1)
   H2O + 1-(5-Phosphoribosyl)-ATP → Diphosphate + 1-(5-Phosphoribosyl)-AMP + H+  (cytosol)
   Genes: k141_581_21

44. 2 oxobutanoyl coa phosphotransacetylation (PTAILE)
   2-Methylbutanoyl-CoA + Phosphate → 2 methylbutanoyl p + CoA  (cytosol)
   Genes: k141_580_53

45. 2 methylbutanoyl p acyl kinase (ACKILE)
   2 methylbutanoyl p + ADP → 2 methyl butanoic acid + ATP  (cytosol)
   Genes: k141_580_52

46. Isovaleryl coa phosphotransacetylation (PTALEU)
   Isovaleryl-CoA + Phosphate → CoA + Isovaleryl phosphate  (cytosol)
   Genes: k141_580_53

47. Isovaleryl p acyl kinase (ACKLEU)
   ADP + Isovaleryl phosphate → 3 methylbutanoic acid + ATP  (cytosol)
   Genes: k141_580_52

48. Isobutyryl phosphotransacetylase (PTAVAL)
   Isobutyryl-CoA + Phosphate → CoA + Isobutyryl phosphate  (cytosol)
   Genes: k141_580_53

49. Isobutyryl p acyl kinase (ACKVAL)
   ADP + Isobutyryl phosphate → 2 methylpropanoic acid + ATP  (cytosol)
   Genes: k141_580_52

50. 2 methylpropanoic acid transport H symport (2MPAt6)
   2 methylpropanoic acid [cytosol] + H+ [cytosol] ⇌ 2 methylpropanoic acid [extracellular space] + H+ [extracellular space]

51. Shikimate kinase (SHKK_1)
   ATP + Shikimate → ADP + Shikimate 5-phosphate + H+  (cytosol)
   Genes: k141_217_11

52. Phosphoserine:homoserine phosphotransferase (STPT1)
   L-Homoserine + O-Phospho-L-serine → O-Phospho-L-homoserine + L-Serine  (cytosol)